One subsystem of 521097.5 (emmamglass/Bacterial_Pathogens_GENRE_Database), a genome-scale metabolic model of Capnocytophaga ochracea DSM 7271: 19 reactions and 23 genes.
The model file names no subsystems; reactions are grouped by the subsystem or pathway that their identifiers have in BiGG, VMH, KEGG or MetaCyc, so a group may be only a fragment of its pathway.
Identifiers like coc:Coch_0814 are KEGG genes, often of other species, which seem to stand in for this genome's matching genes.

reaction | equation | compartment | EC | gene rule | PMID
Aspartyl-tRNA synthetase | ATP + L-Aspartate + tRNA(Asp) <-> L-Aspartyl-tRNA(Asp) + PPi + AMP + H+ | cytosol | 6.1.1.12, 6.1.1.23 | coc:Coch_0814 | -
Histidyl-tRNA synthetase | L-Histidine + tRNA(His) + ATP <-> L-Histidyl-tRNA(His) + PPi + AMP + H+ | cytosol | 6.1.1.21 | coc:Coch_0284 | -
L-Phenylalanine:tRNA(Ala) ligase (AMP-forming) | L-Phenylalanine + tRNA(Phe) + ATP <-> L-Phenylalanyl-tRNA(Phe) + PPi + AMP + H+ | cytosol | 6.1.1.20 | coc:Coch_0556 or coc:Coch_1142 | -
Asparaginyl-Trna Synthetase, Miotchondrial | L-Asparagine + tRNA(Asn) + ATP <-> Asn-tRNA(Asn) + PPi + AMP + H+ | cytosol | 6.1.1.22 | coc:Coch_0374 | -
Glycine:tRNA(Gly) ligase (AMP-forming) | tRNA(Gly) + ATP + Glycine <-> Glycyl-tRNA(Gly) + PPi + AMP + H+ | cytosol | 6.1.1.14 | coc:Coch_1379 | -
L-Valine:tRNAVal ligase (AMP-forming) | tRNA(Val) + ATP + L-Valine <-> L-Valyl-tRNA(Val) + PPi + AMP + H+ | cytosol | 6.1.1.9 | fbr:FBFL15_1149 or coc:Coch_1417 | -
L-Lysine:tRNALys ligase (AMP-forming) | tRNA(Lys) + ATP + L-Lysine <-> L-Lysyl-tRNA + PPi + AMP | cytosol | 6.1.1.6 | coc:Coch_1485 | -
Arginyl-tRNA synthetase | L-Arginine + tRNA(Arg) + ATP <-> L-Arginyl-tRNA + PPi + AMP + H+ | cytosol | 6.1.1.19 | coc:Coch_0186 | -
L-Cysteine:tRNA(Cys) ligase (AMP-forming) | tRNA(Cys) + ATP + L-Cysteine <-> L-Cysteinyl-tRNA(Cys) + PPi + AMP + H+ | cytosol | 6.1.1.16 | coc:Coch_2022 | -
L-Serine:tRNA(Ser) ligase (AMP-forming) | tRNA(Ser) + ATP + L-Serine <-> L-Seryl-tRNA(Ser) + PPi + AMP + 2 H+ | cytosol | 6.1.1.11 | coc:Coch_0734 | -
L-Threonine:tRNA(Thr) ligase (AMP-forming) | tRNA(Thr) + ATP + L-Threonine <-> L-Threonyl-tRNA(Thr) + PPi + AMP + 2 H+ | cytosol | 6.1.1.3 | coc:Coch_0992 | -
L-Tryptophan -tRNA(Trp) ligase (AMP-forming) | L-Tryptophan + tRNA(Trp) + ATP <-> L-Tryptophanyl-tRNA(Trp) + PPi + AMP + H+ | cytosol | 6.1.1.2 | coc:Coch_0656 | -
L-Methionine:tRNAMet ligase (AMP-forming) | tRNA(Met) + ATP + L-Methionine <-> PPi + AMP + H+ + L-Methionyl-tRNA | cytosol | 6.1.1.10 | coc:Coch_1834 | -
L-Glutamine:tRNA(Gln) ligase (AMP-forming) | tRNA(Gln) + ATP + L-Glutamine <-> Gln-tRNA(Gln) + PPi + AMP + H+ | cytosol | 6.1.1.18 | coc:Coch_1133 | -
L-Tyrosine:tRNA(Tyr) ligase (AMP-forming) | tRNA(Tyr) + ATP + L-Tyrosine <-> L-Tyrosyl-tRNA(Tyr) + PPi + AMP + H+ | cytosol | 6.1.1.1 | mbc:MYB_02065 or coc:Coch_1631 | -
Isoleucyl-tRNA synthetase | tRNA(Ile) + ATP + L-Isoleucine <-> L-Isoleucyl-tRNA(Ile) + PPi + AMP + H+ | cytosol | 6.1.1.5 | sms:SMDSEM_019 or coc:Coch_0592 | -
Alanine---Trna Ligase | tRNA(Ala) + ATP + L-Alanine <-> L-Alanyl-tRNA + PPi + AMP + H+ | cytosol | 6.1.1.7 | coc:Coch_0127 | -
L-Leucine:tRNA(Leu) ligase (AMP-forming) | tRNA(Leu) + ATP + L-Leucine <-> PPi + AMP + H+ + L-Leucyl-tRNA | cytosol | 6.1.1.4 | coc:Coch_0952 | -
L-Proline:tRNA(Pro) ligase (AMP-forming) | tRNA(Pro) + ATP + L-Proline <-> L-Prolyl-tRNA(Pro) + PPi + AMP + 2 H+ | cytosol | 6.1.1.15 | coc:Coch_1544 | -

Genes: coc:Coch_0814, coc:Coch_0284, coc:Coch_0556, coc:Coch_1142, coc:Coch_0374, coc:Coch_1379, fbr:FBFL15_1149, coc:Coch_1417, coc:Coch_1485, coc:Coch_0186, coc:Coch_2022, coc:Coch_0734, coc:Coch_0992, coc:Coch_0656, coc:Coch_1834, coc:Coch_1133, mbc:MYB_02065, coc:Coch_1631, sms:SMDSEM_019, coc:Coch_0592, coc:Coch_0127, coc:Coch_0952, coc:Coch_1544

Subsystem: Aminoacyl-tRNA biosynthesis